One subsystem of KBase model GCF_000022145.1, a genome-scale metabolic model of Anaeromyxobacter dehalogenans 2CP-1: 4 reactions and 11 genes.
The model file names no subsystems; reactions are grouped by the subsystem or pathway that their identifiers have in BiGG, VMH, KEGG or MetaCyc, so a group may be only a fragment of its pathway.

reaction | equation | compartment | EC | gene rule | PMID
6-Amino-2-oxohexanoate cyclation | 2-Oxo-6-aminocaproate → H2O + H+ + delta1-Piperideine-2-carboxylate | cytosol | - | - | -
L-Lysine 2,3-aminomutase | L-Lysine ⇌ L-beta-Lysine | cytosol | 5.4.3.2 | A2CP1_RS07050 and A2CP1_RS07045 | -
(3S)-3,6-Diaminohexanoate 5,6-aminomutase | L-beta-Lysine ⇌ (3S,5S)-3,5-Diaminocaproate | cytosol | 5.4.3.3 | A2CP1_RS12440 or A2CP1_RS12450 | -
Butanoyl-CoA:(acceptor) 2,3-oxidoreductase | NADH + H+ + Crotonyl-CoA → NAD + Butyryl-CoA | cytosol | 1.3.1.44, 1.3.8.1 | A2CP1_RS11465 and A2CP1_RS01930 and A2CP1_RS22145 and A2CP1_RS11470 and A2CP1_RS11555 and A2CP1_RS12745 and A2CP1_RS21505 | -

Subsystem: Lysine degradation